Sulfur metabolism - Enterobacter hormaechei subsp. hoffmannii ECNIH3
KEGG pathway ecla00920
Organism: Enterobacter hormaechei subsp. hoffmannii ECNIH3 (Prokaryotes > Bacteria > Enterobacteria > Enterobacter)
Derived from the reference map by orthology, which does not show that the pathway is active here.
Class: Metabolism > Energy metabolism

Sulfur is an essential element for life and the metabolism of organic sulfur compounds plays an important role in the global sulfur cycle. Sulfur occurs in various oxidation states ranging from +6 in sulfate to -2 in sulfide (H2S). Sulfate reduction can occur in both an energy consuming assimilatory pathway and an energy producing dissimilatory pathway. The assimilatory pathway, which is found in a wide range of organisms, produces reduced sulfur compounds for the biosynthesis of S-containing amino acids and does not lead to direct excretion of sulfide. In the dissimilatory pathway, which is restricted to obligatory anaerobic bacterial and archaeal lineages, sulfate (or sulfur) is the terminal electron acceptor of the respiratory chain producing large quantities of inorganic sulfide. Both pathways start from the activation of sulfate by reaction with ATP to form adenylyl sulfate (APS). In the assimilatory pathway APS is converted to 3'-phosphoadenylyl sulfate (PAPS) and then reduced to sulfite, and sulfite is further reduced to sulfide by the assimilatory sulfite reductase. In the dissimilatory pathway APS is directly reduced to sulfite, and sulfite is further reduced to sulfide by the dissimilatory sulfite reductase. The capacity for oxidation of sulfur is quite widespread among bacteria and archaea, comprising phototrophs and chemolithoautotrophs. The SOX (sulfur-oxidation) system is a well-known sulfur oxidation pathway and is found in both photosynthetic and non-photosynthetic sulfur-oxidizing bacteria. Green sulfur bacteria and purple sulfur bacteria carry out anoxygenic photosynthesis with reduced sulfur compounds such as sulfide and elemental sulfur, as well as thiosulfate (in some species with the SOX system), as the electron donor for photoautotrophic growth. In some chemolithoautotrophic sulfur oxidizers (such as Thiobacillus denitrificans), it has been suggested that dissimilatory sulfur reduction enzymes operate in the reverse direction, forming a sulfur oxidation pathway from sulfite to APS and then to sulfate.

Assimilatory sulfate reduction, sulfate => H2S (module M00176, complete in this genome)
1) Sulfate <=> Adenylyl sulfate. ATP + Sulfate <=> Diphosphate + Adenylyl sulfate (R00529, EC 2.7.7.4). Catalysed by sulfate adenylyltransferase subunit 1: cysN (ECNIH3_17035); sulfate adenylyltransferase subunit 2: ECNIH3_17040.
2) Adenylyl sulfate => 3'-Phosphoadenylyl sulfate. ATP + Adenylyl sulfate <=> ADP + 3'-Phosphoadenylyl sulfate (R00509, EC 2.7.1.25). Catalysed by adenylylsulfate kinase: ECNIH3_17030.
3) 3'-Phosphoadenylyl sulfate => Sulfite. Thioredoxin + 3'-Phosphoadenylyl sulfate <=> Thioredoxin disulfide + Sulfite + Adenosine 3',5'-bisphosphate (R02021, EC 1.8.4.8). Catalysed by phosphoadenosine phosphosulfate reductase: ECNIH3_17055.
4) Sulfite <=> Hydrogen sulfide. Hydrogen sulfide + 3 NADP+ + 3 H2O <=> Sulfite + 3 NADPH + 3 H+ (R00858, EC 1.8.1.2). Catalysed by sulfite reductase (NADPH) flavoprotein alpha-component: cysJ (ECNIH3_17065); sulfite reductase (NADPH) hemoprotein beta-component: ECNIH3_17060.

Cysteine biosynthesis, serine => cysteine (module M00021, complete in this genome)
1) L-Serine => O-Acetyl-L-serine. L-Serine + Acetyl-CoA <=> O-Acetyl-L-serine + CoA (R00586, EC 2.3.1.30). Catalysed by serine O-acetyltransferase: cysE (ECNIH3_00955).
2) O-Acetyl-L-serine + Hydrogen sulfide => L-Cysteine. O-Acetyl-L-serine + Hydrogen sulfide <=> L-Cysteine + Acetate (R00897, EC 2.5.1.47). Catalysed by cysteine synthase: ECNIH3_05070, ECNIH3_15475.

Further reactions
* 3'-Phosphoadenylyl sulfate => Adenylyl sulfate. 3'-Phosphoadenylyl sulfate + H2O <=> Adenylyl sulfate + Orthophosphate (R00508, EC 3.1.3.7). Catalysed by 3'(2'), 5'-bisphosphate nucleotidase: ECNIH3_02460.
* O-Succinyl-L-homoserine + Hydrogen sulfide => Succinate + L-Homocysteine. O-Succinyl-L-homoserine + Hydrogen sulfide <=> L-Homocysteine + Succinate (R01288, EC 2.5.1.48). Catalysed by cystathionine gamma-synthase: ECNIH3_21515.
* Dimethyl sulfoxide => Dimethyl sulfide. Dimethyl sulfide + Menaquinone + H2O <=> Dimethyl sulfoxide + Menaquinol (R09501, EC 1.8.5.3). Catalysed by anaerobic dimethyl sulfoxide reductase subunit A: ECNIH3_07430; anaerobic dimethyl sulfoxide reductase subunit B: ECNIH3_07435, ECNIH3_09835; anaerobic dimethyl sulfoxide reductase subunit C: ECNIH3_07440.
* Thiosulfate => Sulfite. Thiosulfate + Cyanide ion <=> Sulfite + Thiocyanate (R01931, EC 2.8.1.1). Catalysed by thiosulfate/3-mercaptopyruvate sulfurtransferase: sseA (ECNIH3_15900); thiosulfate sulfurtransferase: glpE (ECNIH3_20525).
* L-Homoserine => O-Succinyl-L-homoserine. Succinyl-CoA + L-Homoserine <=> CoA + O-Succinyl-L-homoserine (R01777, EC 2.3.1.46). Catalysed by homoserine O-succinyltransferase/O-acetyltransferase: ECNIH3_01530.
* Taurine => Sulfite. Taurine + 2-Oxoglutarate + Oxygen <=> Sulfite + Aminoacetaldehyde + Succinate + CO2 (R05320, EC 1.14.11.17). Catalysed by taurine dioxygenase: tauD (ECNIH3_04635).
* Alkanesulfonate => Sulfite. Alkanesulfonate + Reduced FMN + Oxygen <=> Aldehyde + FMN + Sulfite + H2O (R07210, EC 1.14.14.5). Catalysed by FMN reductase: ECNIH3_07625; alkanesulfonate monooxygenase: ECNIH3_07615.
* Methanesulfonic acid => Sulfite. Methanesulfonic acid + Reduced FMN + Oxygen <=> FMN + Sulfite + H2O + Formaldehyde (R10206, EC 1.14.14.34, 1.14.14.5). Catalysed by FMN reductase: ECNIH3_07625; alkanesulfonate monooxygenase: ECNIH3_07615.

Other genes on the map
* ECNIH3_15520: thiosulfate transporter subunit [K02048]
* ECNIH3_21615: sulfate transporter subunit [K23163]
* ECNIH3_15515: sulfate/thiosulfate transporter subunit [K02046]
* cysW (ECNIH3_15510): sulfate/thiosulfate transporter permease subunit [K02047]
* ECNIH3_15505: sulfate/thiosulfate transporter subunit [K02045; EC 7.3.2.3]
* tauA (ECNIH3_04620): taurine ABC transporter substrate-binding protein [K15551]
* ECNIH3_04630: taurine transporter subunit [K15552]
* tauB (ECNIH3_04625): taurine transporter ATP-binding subunit [K10831; EC 7.6.2.7]
* ECNIH3_07620: alkanesulfonate transporter substrate-binding subunit [K15553]
* ssuC (ECNIH3_07610): alkanesulfonate transporter permease subunit [K15554]
* ssuB (ECNIH3_07605): aliphatic sulfonates transport ATP-binding subunit [K15555; EC 7.6.2.14]

Compounds on the reference map, across all species
Acetate; Succinate; 3'-Phosphoadenylyl sulfate; Adenosine 3',5'-bisphosphate; Sulfate; L-Serine; Acetaldehyde; Sulfur; Sulfite; L-Cysteine; L-Homocysteine; Adenylyl sulfate; Taurine; L-Homoserine; Hydrogen sulfide; Thiosulfate; Methanethiol; Dimethyl sulfide; O-Acetyl-L-serine; O-Succinyl-L-homoserine; Trithionate; Tetrathionate; 2-(Methylthio)ethanesulfonate; S,S-Dimethyl-beta-propiothetin; 3-(Methylthio)propanoate; Dimethyl sulfone; Dimethyl sulfoxide; Methanesulfonic acid; Alkanesulfonate; S-Sulfanylglutathione; Polysulfide; 3-(Methylthio)propanoyl-CoA; 3-(Methylthio)acryloyl-CoA; Protein-trisulfide

Modules complete in this genome
* Cysteine biosynthesis, serine => cysteine (M00021)
* Assimilatory sulfate reduction, sulfate => H2S (M00176)

Related pathways
* Glycine, serine and threonine metabolism; Cysteine and methionine metabolism; Methane metabolism; Other carbon fixation pathways
